Escherichia coli str. K-12 substr. MG1655 merged with RP_model_1_1 (brsynth/rptools): metacyc:guanosine nucleotides degradation II
Organism: Escherichia coli K-12
4 reactions and 7 genes.
The model file names no subsystems; reactions are grouped by the subsystem or pathway that their identifiers have in BiGG, VMH, KEGG or MetaCyc, so a group may be only a fragment of its pathway.

reaction | equation | compartment | EC | gene rule | PMID
R432859D4 | GMP + H2O → guanosine + phosphate | periplasmic space | 3.1.3.5 | APHA_ECOLI or USHA_ECOLI | -
R77447400 | H(+) + H2O + guanine → NH4(+) + xanthine | cytoplasm | 3.5.4.3 | GUAD_ECOLI | -
RC632F7CC | xanthine + H2O + NAD(+) → H(+) + NADH + urate | cytoplasm | 1.17.1.4 | XDHA_ECOLI and XDHB_ECOLI and XDHC_ECOLI | -
RA22B3905 | GMP + H2O → guanosine + phosphate | cytoplasm | 3.1.3.5 | SURE_ECOLI | -